One subsystem of AGORA2 Enterococcus faecalis FA2 2, a genome-scale metabolic model of Enterococcus faecalis FA2 2, version 2.01: 11 reactions and 1 gene.

1. Cobinamide adenyltransferase, EC 2.5.1.17
   ATP + Cobinamide + H+ ⇌ Adenosyl cobinamide + triphosphate(5-)  (cytosol)
   MetaNetX MNXR81868

2. Adenosyl cobinamide kinase, EC 2.7.1.156
   Adenosyl cobinamide + ATP → Adenosyl cobinamide phosphate + ADP + H+  (cytosol)
   MetaNetX MNXR81559

3. Adenosyl cobinamide phosphate guanyltransferase, EC 2.7.1.156
   Adenosyl cobinamide phosphate + GTP + H+ → Adenosine-GDP-cobinamide + Diphosphate  (cytosol)
   MetaNetX MNXR356

4. Adenosylcobalamin 5-phosphate synthase, EC 3.1.3.73
   Adenosine-GDP-cobinamide + N1-(alpha-D-ribosyl)-5,6-dimethylbenzimidazole → Adenosylcobalamin + GMP + H+  (cytosol)
   MetaNetX MNXR81563

5. Oxygen Independent coproporphyrinogen-III oxidase, EC 1.3.99.22
   2 S-Adenosyl-L-methionine + Coproporphyrinogen III → 2 CO2 + 2 5-Deoxyadenosine + 2 L-methionine + Protoporphyrinogen IX  (cytosol)
   MetaNetX MNXR1273

6. protoporphyrinogen oxidase (anaerobic), EC 1.3.3.4
   3 Fumarate + Protoporphyrinogen IX → Protoporphyrin + 3 Succinate  (cytosol)
   MetaNetX MNXR69778

7. cob(I)yrinic acid a,c-diamide adenosyltransferase, EC 2.5.1.17
   ATP + Cob(I)yrinate a,c diamide + H+ → Adenosyl cobyrinate diamide + triphosphate(5-)  (cytosol)
   Genes: 1158622.3.1854_31.peg
   MetaNetX MNXR82082

8. alpha-ribazole 5-phosphate phosphatase, EC 3.1.3.-
   N1-(5-Phospho-alpha-D-ribosyl)-5,6-dimethylbenzimidazole + H2O → phosphate + N1-(alpha-D-ribosyl)-5,6-dimethylbenzimidazole  (cytosol)
   MetaNetX MNXR4671

9. uroporphyrinogen methyltransferase, EC 2.1.1.107
   2 S-Adenosyl-L-methionine + Uroporphyrinogen III → 2 S-Adenosyl-L-homocysteine + dihydrosirohydrochlorin + H+  (cytosol)
   MetaNetX MNXR5286

10. sirohydrochlorin dehydrogenase (NAD), EC 1.3.1.76, 2.1.1.107
   dihydrosirohydrochlorin + NAD+ → H+ + NADH + sirohydrochlorin  (cytosol)
   MetaNetX MNXR69898

11. sirohydrochlorin ferrochelatase, EC 2.1.1.107, 1.3.1.76, 4.99.1.4
   Fe2+ + sirohydrochlorin → 3 H+ + Siroheme  (cytosol)
   MetaNetX MNXR69900

Subsystem: Vitamin B12 metabolism